One subsystem of Pseudomonas_syringae_pv__tomato_DC3000_SEED_model (roschlec/phdproject), a genome-scale metabolic model of Pseudomonas syringae: 8 reactions and 15 genes.
The model file names no subsystems; reactions are grouped by the subsystem or pathway that their identifiers have in BiGG, VMH, KEGG or MetaCyc, so a group may be only a fragment of its pathway.

reaction | equation | compartment | EC | gene rule | PMID
gamma-L-Glutamyl-L-cysteinyl-glycine:spermidine amidase | H2O + Glutathionylspermidine <=> GSH + Spermidine | cytosol_0 | 3.5.1.-, 3.5.1.78 | fig|6666666.380013.peg.5441 | -
Glutathione:hydrogen-peroxide oxidoreductase | H2O2 + 2 GSH => 2 H2O + Oxidized glutathione | cytosol_0 | 1.11.1.9 | (fig|6666666.380013.peg.1813 or fig|6666666.380013.peg.1248 or fig|6666666.380013.peg.1874) or (fig|6666666.380013.peg.1813 or fig|6666666.380013.peg.1874 or fig|6666666.380013.peg.1248) | -
glutathione:NADP+ oxidoreductase | NADP + 2 GSH <=> NADPH + H+ + Oxidized glutathione | cytosol_0 | 1.6.4.2, 1.8.1.7 | fig|6666666.380013.peg.3292 or fig|6666666.380013.peg.4517 | -
Thiosulfate:thiol sulfurtransferase | 2 GSH + H2S2O3 <=> H+ + Sulfite + Oxidized glutathione + H2S | cytosol_0 | 2.8.1.3 | fig|6666666.380013.peg.3644 or fig|6666666.380013.peg.298 | -
glutathione gamma glutamylaminopeptidase | H2O + GSH <=> L-Glutamate + Cys-Gly | cytosol_0 | 2.3.2.2, 3.4.19.13 | fig|6666666.380013.peg.837 | -
L-Glutamate:L-cysteine gamma-ligase (ADP-forming) | ATP + L-Glutamate + L-Cysteine => ADP + Phosphate + H+ + gamma-Glutamylcysteine | cytosol_0 | 6.3.2.2 | fig|6666666.380013.peg.362 | -
gamma-L-Glutamyl-L-cysteine:glycine ligase (ADP-forming) | ATP + Glycine + gamma-Glutamylcysteine => ADP + Phosphate + GSH + H+ | cytosol_0 | 6.3.2.3 | fig|6666666.380013.peg.5356 | -
L cysteinylglycine dipeptidase | H2O + Cys-Gly <=> Glycine + L-Cysteine | cytosol_0 | 3.4.11.1, 3.4.11.2, 3.4.11.23 | (fig|6666666.380013.peg.1622 or fig|6666666.380013.peg.2487) or fig|6666666.380013.peg.1351 or fig|6666666.380013.peg.4019 | -

Subsystem: Glutathione metabolism